Cardiolipin Biosynthesis CL(16:0/20:2(11Z,14Z)/18:4(6Z,9Z,12Z,15Z)/16:1(9Z)) (SMP0207074)

Organism: Homo sapiens
Category: Metabolic

Summary:
Cardiolipin (CL) is an important component of the inner mitochondrial membrane where it constitutes about 20% of the total lipid composition. It is essential for the optimal function of numerous enzymes that are involved in mitochondrial energy metabolism (Wikipedia). Cardiolipin biosynthesis occurs mainly in the mitochondria, but there also exists an alternative synthesis route for CDP-diacylglycerol that takes place in the endoplasmic reticulum. This second route may supplement this pathway. All membrane-localized enzymes are coloured dark green in the image. First, dihydroxyacetone phosphate (or glycerone phosphate) from glycolysis is used by the cytosolic enzyme glycerol-3-phosphate dehydrogenase [NAD(+)] to synthesize sn-glycerol 3-phosphate. Second, the mitochondrial outer membrane enzyme glycerol-3-phosphate acyltransferase esterifies an acyl-group to the sn-1 position of sn-glycerol 3-phosphate to form 1-acyl-sn-glycerol 3-phosphate (lysophosphatidic acid or LPA). Third, the enzyme 1-acyl-sn-glycerol-3-phosphate acyltransferase converts LPA into phosphatidic acid (PA or 1,2-diacyl-sn-glycerol 3-phosphate) by esterifying an acyl-group to the sn-2 position of the glycerol backbone. PA is then transferred to the inner mitochondrial membrane to continue cardiolipin synthesis. Fourth, magnesium-dependent phosphatidate cytidylyltransferase catalyzes the conversion of PA into CDP-diacylglycerol. Fifth, CDP-diacylglycerol--glycerol-3-phosphate 3-phosphatidyltransferase synthesizes phosphatidylglycerophosphate (PGP). Sixth, phosphatidylglycerophosphatase and protein-tyrosine phosphatase dephosphorylates PGP to form phosphatidylglycerol (PG). Last, cardiolipin synthase catalyzes the synthesis of cardiolipin by transferring a phosphatidyl group from a second CDP-diacylglycerol to PG. It requires a divalent metal cation cofactor.

Reactions among these elements:
1. Dihydroxyacetone phosphate + NADH => Glycerol 3-phosphate + NAD; enzyme: Glycerol-3-phosphate dehydrogenase [NAD(+)], cytoplasmic (GPD1)
2. LysoPA(16:0/0:0) + Eicosadienoyl-CoA => Coenzyme A + PA(16:0/20:2(11Z,14Z)); enzyme: 1-Acyl-sn-glycerol-3-phosphate acyltransferase epsilon

Proteins:
Glycerol-3-phosphate dehydrogenase [NAD(+)], cytoplasmic (GPD1, P21695); 1-Acyl-sn-glycerol-3-phosphate acyltransferase epsilon (AGPAT5, Q9NUQ2); Phosphatidate cytidylyltransferase 2 (CDS2, O95674); CDP-diacylglycerol--glycerol-3-phosphate 3-phosphatidyltransferase, mitochondrial (PGS1, Q32NB8); Phosphatidylglycerophosphatase and protein-tyrosine phosphatase 1 (PTPMT1, Q8WUK0); Cardiolipin synthase (CRLS1, Q9UJA2); Glycerol-3-phosphate acyltransferase

Genes in the diagram:
GPAM

Metabolites:
Coenzyme A; Cytidine monophosphate; Cytidine triphosphate; Dihydroxyacetone phosphate; Eicosadienoyl-CoA; Glycerol 3-phosphate; Hydrogen Ion; LysoPA(16:0/0:0); NAD; NADH; PA(16:0/20:2(11Z,14Z)); PG(16:0/16:0); Phosphate; Pyrophosphate; Water

References:
PMID 16678169, PMID 21173190, PMID 22409430, PMID 16460752, PMID 24549054, PMID 7772607, PMID 14702039, PMID 17974005